phenylalanine synthesis in Arabidopsis thaliana
Subsystem of ArabidopsisCoreModel (emilpaulitz/PCM), a genome-scale metabolic model of Arabidopsis thaliana. It holds 7 reactions and 6 genes.

1. AGN dehydratase (arm) (arm_AGNDA_h)
   H+ + L-Arogenate => pmet_AGNDA  (chloroplast)
   Genes: ADT6 or ADT2 or ADT1 or PD1 or ADT4 or ADT5

2. AGN dehydratase (No1) (AGNDA_hNo1)
   pmet_AGNDA [chloroplast] + 4.5537e-05 prot_Q9SGD6 [cytosol] => H2O [chloroplast] + CO2 [chloroplast] + L-Phenylalanine [chloroplast]
   Genes: ADT6

3. AGN dehydratase (No2) (AGNDA_hNo2)
   pmet_AGNDA [chloroplast] + 4.5537e-05 prot_Q9SSE7 [cytosol] => H2O [chloroplast] + CO2 [chloroplast] + L-Phenylalanine [chloroplast]
   Genes: ADT2

4. AGN dehydratase (No3) (AGNDA_hNo3)
   pmet_AGNDA [chloroplast] + 4.5537e-05 prot_Q9SA96 [cytosol] => H2O [chloroplast] + CO2 [chloroplast] + L-Phenylalanine [chloroplast]
   Genes: ADT1

5. AGN dehydratase (No4) (AGNDA_hNo4)
   pmet_AGNDA [chloroplast] + 4.5537e-05 prot_Q9ZUY3 [cytosol] => H2O [chloroplast] + CO2 [chloroplast] + L-Phenylalanine [chloroplast]
   Genes: PD1

6. AGN dehydratase (No5) (AGNDA_hNo5)
   pmet_AGNDA [chloroplast] + 4.5537e-05 prot_O22241 [cytosol] => H2O [chloroplast] + CO2 [chloroplast] + L-Phenylalanine [chloroplast]
   Genes: ADT4

7. AGN dehydratase (No6) (AGNDA_hNo6)
   pmet_AGNDA [chloroplast] + 4.5537e-05 prot_Q9FNJ8 [cytosol] => H2O [chloroplast] + CO2 [chloroplast] + L-Phenylalanine [chloroplast]
   Genes: ADT5